Nitrogen cycle - Halomonas sp. A40-4
KEGG pathway hspe01310
Organism: Halomonas sp. A40-4 (Prokaryotes > Bacteria > other Gammaproteobacteria > Halomonas)
Derived from the reference map by orthology, which does not show that the pathway is active here.
Only part of this genome's gene assignments is listed here.
Class: Pathway map

Reactions
  Nitrite => Ammonia. Ammonia + 3 NAD+ + 2 H2O <=> Nitrite + 3 NADH + 3 H+ (R00787, EC 1.7.1.15). Catalysed by nitrite reductase (NADH) large subunit: nirB (IT895_13880); nitrite reductase (NADH) small subunit: nirD (IT895_13885).
